Miscellaneous in Bifidobacterium dentium ATCC 27679
Subsystem of AGORA2 Bifidobacterium dentium ATCC 27679, a genome-scale metabolic model of Bifidobacterium dentium ATCC 27679, version 2.01. It holds 11 reactions and 16 genes.

1. Amide hydrolase
   Amide + H2O <=> R total + Ammonium  (cytosol)
   Genes: WP_003843534.1 or HMPREF0168_RS03510

2. cyclic 2,3-diphosphoglycerate synthase
   2,3-bisphosphonato-D-glycerate(5-) + ATP + H+ <=> ADP + Cyclic 2,3-bisphospho-D-glycerate + phosphate  (cytosol)
   Genes: WP_003842167.1 or HMPREF0168_RS04750

3. D-Glyceraldehyde 3-phosphate phosphatase
   L-arginine + Glyceraldehyde 3-phosphate <=> H+ + L-N2-(2-Carboxyethyl)arginine + phosphate  (cytosol)
   Genes: WP_003837642.1 or HMPREF0168_RS08025

4. Carboxylic Acid Dissociation, EC 4.2.1.1
   CO2 + H2O <=> H+ + Bicarbonate  (cytosol)
   Genes: HMPREF0168_RS09245 or WP_003844458.1

5. Peptidylproline Cis-Trans-Isomerase, EC 5.2.1.8
   Peptidylproline-(Omega=0) <=> Peptidylproline-(Omega=180)  (cytosol)
   Genes: WP_003840929.1 or WP_003840606.1

6. alcohol:NAD+ oxidoreductase
   2-Hydroxymethylnaphthalene + NAD+ <=> 2-Naphthaldehyde + H+ + NADH  (cytosol)
   Genes: WP_003837381.1 or HMPREF0168_RS02430 or WP_003839768.1 or HMPREF0168_RS07285

7. alcohol:NAD+ oxidoreductase
   1-Hydroxymethylnaphthalene + NAD+ <=> 1-Naphthaldehyde + H+ + NADH  (cytosol)
   Genes: WP_003837381.1 or HMPREF0168_RS02430 or WP_003839768.1 or HMPREF0168_RS07285

8. primary_alcohol:NAD+ oxidoreductase
   Primary alcohol + NAD+ <=> Aldehyde + H+ + NADH  (cytosol)
   Genes: WP_003839768.1 or HMPREF0168_RS07285 or WP_003837381.1 or HMPREF0168_RS02430

9. [Acetyl-CoA carboxylase] phosphate phosphohydrolase
   [Acetyl-CoA carboxylase] phosphate + H2O <=> [Acetyl-CoA carboxylase] + H+ + phosphate  (cytosol)
   Genes: WP_003838813.1

10. Secondary_alcohol:NAD+ oxidoreductase
   Secondary alcohol + NAD+ <=> H+ + Ketone + NADH  (cytosol)
   Genes: HMPREF0168_RS02430 or WP_003837381.1 or WP_003839768.1 or HMPREF0168_RS07285

11. S-Adenosyl-L-methionine:tRNA-uridine 3-(3-amino-3-carboxypropyl)transferase
   tRNA-Uridine + S-Adenosyl-L-methionine <=> 5-Methylthioadenosine + 5 H+ + tRNA 3-(3-amino-3-carboxypropyl)-uridine  (cytosol)
   Genes: HMPREF0168_RS02180